AGORA2 Klebsiella pneumoniae subsp pneumoniae KPNIH21: Lipopolysaccharide biosynthesis
Organism: Klebsiella pneumoniae subsp pneumoniae KPNIH21
30 reactions and 32 genes.
Reactions are grouped by the subsystem they have in other AGORA2 strains.

1. 3-deoxy-D-manno-octulosonic-acid 8-phosphate synthease, reversible, EC 2.5.1.55
   D-Arabinose 5-phosphate + H2O + Phosphoenolpyruvate <=> 3-Deoxy-D-manno-octulosonate 8-phosphate + phosphate  (cytoplasm)
   Genes: KPNIH21_RS03425

2. 3-deoxy-manno-octulosonate-8-phosphatase, EC 3.1.3.45
   H2O + 3-Deoxy-D-manno-octulosonate 8-phosphate => 3-Deoxy-D-manno-2-octulosonate + phosphate  (cytoplasm)
   Genes: KPNIH21_RS15015 or WP_002918405.1

3. 3-deoxy-manno-octulosonate cytidylyltransferase, EC 2.7.7.38
   CTP + 3-Deoxy-D-manno-2-octulosonate => CMP-3-deoxy-D-manno-octulosonate + Diphosphate  (cytoplasm)
   Genes: WP_002898180.1 or KPNIH21_RS05755 or KPNIH21_RS10935 or WP_002889318.1

4. 3-deoxy-D-manno-octulosonic acid transferase, EC 2.4.99.13
   CMP-3-deoxy-D-manno-octulosonate + KDO-lipid IV(A) <=> CMP + H+ + KDO(2)-lipid IV(A)  (cytoplasm)

5. Endotoxin Synthesis (lauroyl transferase), EC 2.3.1.-
   Dodecanoyl-ACP (n-C12:0ACP) + KDO(2)-lipid IV(A) => acyl carrier protein + KDO(2)-lipid IV(A) with laurate  (cytoplasm)
   Genes: WP_002892400.1 or WP_004150825.1 or KPNIH21_RS21170 or KPNIH21_RS21605 or KPNIH21_RS07715 or KPNIH21_RS13255

6. Endotoxin Synthesis (myristoyl transferase), EC 2.3.1.-
   KDO(2)-lipid IV(A) with laurate + Myristoyl-ACP (n-C14:0ACP) => acyl carrier protein + KDO(2)-lipid (A)  (cytoplasm)
   Genes: WP_004171421.1

7. heptosyltransferase I (LPS core synthesis), EC 2.4.1.-
   ADP-L-glycero-D-manno-heptose + KDO(2)-lipid (A) => ADP + H+ + heptosyl-kdo2-lipidA  (cytoplasm)
   Genes: KPNIH21_RS08295

8. heptosyltransferase II (LPS core synthesis), EC 2.4.1.-
   ADP-L-glycero-D-manno-heptose + heptosyl-kdo2-lipidA => ADP + H+ + heptosyl-heptosyl-kdo2-lipidA  (cytoplasm)
   Genes: KPNIH21_RS08300

9. LPS heptose kinase I (LPS core synthesis), EC 2.7.1.166
   ATP + heptosyl-heptosyl-kdo2-lipidA => ADP + H+ + phospho-heptosyl-heptosyl-kdo2-lipidA  (cytoplasm)

10. heptosyltransferase III (LPS core synthesis), EC 2.4.1.-
   ADP-L-glycero-D-manno-heptose + phospho-heptosyl-heptosyl-kdo2-lipidA => ADP + H+ + heptosyl-phospho-heptosyl-heptosyl-kdo2-lipidA  (cytoplasm)
   Genes: KPNIH21_RS08270

11. LPS heptose kinase II (LPS core synthesis), EC 2.7.1.167
   ATP + heptosyl-phospho-heptosyl-heptosyl-kdo2-lipidA => ADP + H+ + phospho-heptosyl-phospho-heptosyl-heptosyl-kdo2-lipidA  (cytoplasm)

12. 3-deoxy-D-manno-octulosonic acid transferase III (LPS core biosynthesis), EC 2.4.99.12
   CMP-3-deoxy-D-manno-octulosonate + phospho-heptosyl-phospho-heptosyl-heptosyl-kdo2-lipidA => CMP + H+ + kdo-phospho-heptosyl-phospho-heptosyl-heptosyl-kdo2-lipidA  (cytoplasm)
   Genes: KPNIH21_RS08290

13. rhamnosyltransferase I (LPS core biosynthesis), EC 2.4.1.-
   dTDP-L-rhamnose + kdo-phospho-heptosyl-phospho-heptosyl-heptosyl-kdo2-lipidA => dTDP + H+ + inner core oligosaccharide lipid A (E coli)  (cytoplasm)

14. glucosyltransferase I (LPS core synthesis), EC 2.4.1.-
   inner core oligosaccharide lipid A (E coli) + UDPglucose => glucosyl-inner core oligosaccharide lipid A + H+ + UDP  (cytoplasm)
   Genes: KPNIH21_RS08265

15. galactosyltransferase I (LPS core synthesis), EC 2.4.1.-
   glucosyl-inner core oligosaccharide lipid A + UDPglucose => galactosyl-glucosyl-inner core oligosaccharide lipid A + H+ + UDP  (cytoplasm)

16. glucosyltransferase II (LPS core synthesis), EC 2.4.1.-
   galactosyl-glucosyl-inner core oligosaccharide lipid A + UDPglucose => glucosyl-galactosyl-glucosyl-inner core oligosaccharide lipid A + H+ + UDP  (cytoplasm)

17. glucosyltransferase III (LPS core synthesis), EC 2.4.1.-
   glucosyl-galactosyl-glucosyl-inner core oligosaccharide lipid A + UDPglucose => glucosyl-glucosyl-galactosyl-glucosyl-inner core oligosaccharide lipid A + H+ + UDP  (cytoplasm)

18. heptosyltransferase IV (LPS core synthesis), EC 2.4.1.56
   ADP-L-glycero-D-manno-heptose + glucosyl-glucosyl-galactosyl-glucosyl-inner core oligosaccharide lipid A => ADP + core oligosaccharide lipid A + H+  (cytoplasm)

19. 3-deoxy-D-manno-octulosonic acid transferase, EC 2.4.99.12
   CMP-3-deoxy-D-manno-octulosonate + 2,3,23-Tetrakis(beta-hydroxymyristoyl)-D-glucosaminyl-1,6-beta-D-glucosamine 1,4-bisphosphate => CMP + H+ + KDO-lipid IV(A)  (cytoplasm)

20. sedoheptulose 7-phosphate isomerase (reversible), EC 5.3.1.-
   Sedoheptulose 7-phosphate <=> D-Glycero-D-manno-heptose 7-phosphate  (cytoplasm)

21. D-glycero-D-manno-heptose 7-phosphate kinase, EC 2.7.1.167, 2.7.7.70
   ATP + D-Glycero-D-manno-heptose 7-phosphate => ADP + D-Glycero-D-manno-heptose 1,7-bisphosphate + H+  (cytoplasm)

22. D-glycero-D-manno-heptose 1,7-bisphosphate phosphatase, EC 3.1.3.82, 3.1.3.83
   D-Glycero-D-manno-heptose 1,7-bisphosphate + H2O => D-Glycero-D-manno-heptose 1-phosphate + phosphate  (cytoplasm)
   Genes: KPNIH21_RS00955 or WP_002911505.1

23. D-glycero-D-manno-hepose 1-phosphate adenyltransferase, EC 2.7.1.167, 2.7.7.70
   ATP + D-Glycero-D-manno-heptose 1-phosphate + H+ => ADP-D-glycero-D-manno-heptose + Diphosphate  (cytoplasm)

24. ADP-D-glycero-D-manno-heptose epimerase, EC 5.1.3.20
   ADP-D-glycero-D-manno-heptose => ADP-L-glycero-D-manno-heptose  (cytoplasm)
   Genes: KPNIH21_RS08305

25. dTDP-4-dehydrorhamnose reductase, reversible, EC 1.1.1.133
   dTDP-4-dehydro-6-deoxy-L-mannose(2-) + H+ + NADPH <=> dTDP-L-rhamnose + NADP+  (cytoplasm)
   Genes: KPNIH21_RS25375 or KPNIH21_RS25375

26. UDP-3-O-acetylglucosamine deacetylase, EC 3.5.1.108
   H2O + UDP-3-O-(3-hydroxytetradecanoyl)-N-acetylglucosamine => Acetate + UDP-3-O-(3-hydroxytetradecanoyl)-D-glucosamine  (cytoplasm)
   Genes: WP_002888632.1 or KPNIH21_RS09815

27. UDP-3-O-(3-hydroxymyristoyl)glucosamine acyltransferase, EC 2.3.1.191
   (R)-3-Hydroxytetradecanoyl-[acyl-carrier protein] + UDP-3-O-(3-hydroxytetradecanoyl)-D-glucosamine => acyl carrier protein + H+ + UDP-2,3-bis(3-hydroxytetradecanoyl)glucosamine  (cytoplasm)
   Genes: KPNIH21_RS10915

28. Lipid A disaccaride synthase, EC 2.4.1.182
   2,3-Bis(3-hydroxytetradecanoyl)-beta-D-glucosaminyl 1-phosphate + UDP-2,3-bis(3-hydroxytetradecanoyl)glucosamine => H+ + Lipid A Disaccharide + UDP  (cytoplasm)
   Genes: WP_002889374.1 or KPNIH21_RS10900

29. Tetraacyldisaccharide 4kinase, EC 2.7.1.130
   ATP + Lipid A Disaccharide => ADP + H+ + 2,3,23-Tetrakis(beta-hydroxymyristoyl)-D-glucosaminyl-1,6-beta-D-glucosamine 1,4-bisphosphate  (cytoplasm)
   Genes: WP_002898174.1 or KPNIH21_RS05740

30. UDP-sugar hydrolase, EC 3.6.1.45
   H2O + UDP-2,3-bis(3-hydroxytetradecanoyl)glucosamine => 2 H+ + 2,3-Bis(3-hydroxytetradecanoyl)-beta-D-glucosaminyl 1-phosphate + UMP  (cytoplasm)
   Genes: KPNIH21_RS23175 or WP_004151320.1

Genes: KPNIH21_RS08305, WP_002892400.1, WP_004150825.1, KPNIH21_RS21170, KPNIH21_RS21605, KPNIH21_RS07715, KPNIH21_RS13255, WP_004171421.1, KPNIH21_RS08265, KPNIH21_RS00955, WP_002911505.1, KPNIH21_RS08295, KPNIH21_RS08300, KPNIH21_RS08270, WP_002898180.1, KPNIH21_RS05755, KPNIH21_RS10935, WP_002889318.1, KPNIH21_RS15015, WP_002918405.1, KPNIH21_RS03425, WP_002889374.1, KPNIH21_RS10900, KPNIH21_RS08290, KPNIH21_RS25375, WP_002898174.1, KPNIH21_RS05740, KPNIH21_RS10915, WP_002888632.1, KPNIH21_RS09815, KPNIH21_RS23175, WP_004151320.1